Metabolic pathways - Geoglobus acetivorans (part 4 of 4)
KEGG pathway gac01100
Organism: Geoglobus acetivorans (Prokaryotes > Archaea > Methanobacteriota > Geoglobus)
The steps and any description are KEGG's general ones. This genome's genes are matched to them by orthology.

Further reactions:
* N-Acetyl-D-glucosamine <=> N-Acetyl-D-glucosamine 6-phosphate. ATP + N-Acetyl-D-glucosamine <=> ADP + N-Acetyl-D-glucosamine 6-phosphate (R01201, EC 2.7.1.59). Catalysed by N-acetylglucosamine kinase: GACE_2137.
* Sphingosine 1-phosphate <=> Ethanolamine phosphate. Sphingosine 1-phosphate <=> Ethanolamine phosphate + Hexadecenal (R06516, EC 4.1.2.27). Catalysed by sphinganine-1-phosphate aldolase: GACE_2180.
* D-Glucose 1-phosphate <=> D-Glucose 6-phosphate (R08639, EC 5.4.2.2). Catalysed by phosphomannomutase / phosphoglucomutase: GACE_1066.
* UDP-N-acetyl-alpha-D-glucosamine <=> UDP-N-acetyl-D-mannosamine (R00420, EC 5.1.3.14). Catalysed by UDP-N-acetylglucosamine 2-epimerase (non-hydrolysing): GACE_1144.
* Hexadecanoic acid <=> Palmitoyl-CoA. ATP + Hexadecanoic acid + CoA <=> AMP + Palmitoyl-CoA + Diphosphate (R01280, EC 6.2.1.3). Catalysed by long-chain-fatty-acid---CoA ligase: GACE_0380, GACE_0568, GACE_0785, GACE_1501.
* D-Ribose 5-phosphate <=> 5-Phospho-alpha-D-ribose 1-diphosphate. ATP + D-Ribose 5-phosphate <=> AMP + 5-Phospho-alpha-D-ribose 1-diphosphate (R01049, EC 2.7.6.1). Catalysed by ribose-phosphate pyrophosphokinase: GACE_1912, GACE_2145.
* ADP + Orthophosphate <=> ATP + H2O. ATP + H2O <=> ADP + Orthophosphate (R00086, EC 3.6.1.15). Catalysed by nucleoside-triphosphatase: GACE_1317.
* D-Ribose 5-phosphate + D-Glyceraldehyde 3-phosphate + L-Glutamine <=> Pyridoxal phosphate. D-Ribose 5-phosphate + D-Glyceraldehyde 3-phosphate + L-Glutamine <=> Pyridoxal phosphate + L-Glutamate + 3 H2O + Orthophosphate (R10089, EC 4.3.3.6). Catalysed by pyridoxal 5'-phosphate synthase pdxS subunit: GACE_0260; pyridoxal 5'-phosphate synthase pdxT subunit: GACE_0259.
* Acetoacetyl-CoA <=> (S)-3-Hydroxybutanoyl-CoA. (S)-3-Hydroxybutanoyl-CoA + NADP+ <=> Acetoacetyl-CoA + NADPH + H+ (R01976, EC 1.1.1.157). Catalysed by 3-hydroxybutyryl-CoA dehydrogenase: GACE_0725, GACE_0791.
* L-Glutamate <=> L-Glutamine. L-Glutamine + H2O <=> L-Glutamate + Ammonia (R00256, EC 3.5.1.2, 6.3.5.5). Catalysed by carbamoyl-phosphate synthase large subunit: GACE_0556; carbamoyl-phosphate synthase small subunit: GACE_0557; phosphoribosylformylglycinamidine synthase subunit PurQ / glutaminase: GACE_2005.
* 2-Oxoglutarate <=> L-Glutamate. L-Glutamate + NAD+ + H2O <=> 2-Oxoglutarate + Ammonia + NADH + H+ (R00243, EC 1.4.1.3). Catalysed by glutamate dehydrogenase (NAD(P)+): GACE_0946.
* (4R)-4-Hydroxy-2-oxoglutarate <=> L-erythro-4-Hydroxyglutamate. L-erythro-4-Hydroxyglutamate + 2-Oxoglutarate <=> (4R)-4-Hydroxy-2-oxoglutarate + L-Glutamate (R05052, EC 2.6.1.1). Catalysed by aspartate aminotransferase: GACE_1453.
* Glyoxylate <=> Glycolate. Glycolate + Acceptor <=> Glyoxylate + Reduced acceptor (R00476, EC 1.1.99.14). Catalysed by glycolate dehydrogenase FAD-linked subunit: GACE_1530, GACE_1704, GACE_1902.
* L-Aspartate <=> D-Aspartate (R00491, EC 5.1.1.13). Catalysed by aspartate racemase: GACE_0518.
* Acetate <=> Acetyl-CoA. ATP + Acetate + CoA <=> ADP + Acetyl-CoA + Orthophosphate (R00229, EC 6.2.1.13). Catalysed by acetate---CoA ligase (ADP-forming) subunit alpha: GACE_0768; acetate---CoA ligase (ADP-forming) subunit beta: GACE_0769; acetate---CoA ligase (ADP-forming): GACE_0133.
* Acetate <=> Acetyl adenylate. ATP + Acetate <=> Diphosphate + Acetyl adenylate (R00316, EC 6.2.1.1). Catalysed by acetyl-CoA synthetase: GACE_0921, GACE_1990.
* Acetyl adenylate <=> Acetyl-CoA. Acetyl adenylate + CoA <=> AMP + Acetyl-CoA (R00236, EC 6.2.1.1). Catalysed by acetyl-CoA synthetase: GACE_0921, GACE_1990.
* alpha-D-Ribose 1,2-cyclic phosphate 5-phosphate <=> D-Ribose 1,5-bisphosphate. alpha-D-Ribose 1,2-cyclic phosphate 5-phosphate + H2O <=> D-Ribose 1,5-bisphosphate (R10205, EC 3.1.4.55). Catalysed by phosphoribosyl 1,2-cyclic phosphate phosphodiesterase: GACE_1626, GACE_2270.
* Acetyl phosphate <=> Acetate. Acetyl phosphate + H2O <=> Acetate + Orthophosphate (R00317, EC 3.6.1.7). Catalysed by acylphosphatase: GACE_1591.
* L-Cysteate <=> 3-Sulfopyruvate. L-Cysteate + 2-Oxoglutarate <=> 3-Sulfopyruvate + L-Glutamate (R02433, EC 2.6.1.1). Catalysed by aspartate aminotransferase: GACE_1453.
* 3-Sulfinylpyruvate <=> 3-Sulfino-L-alanine. 3-Sulfino-L-alanine + 2-Oxoglutarate <=> 3-Sulfinylpyruvate + L-Glutamate (R02619, EC 2.6.1.1). Catalysed by aspartate aminotransferase: GACE_1453.
* L-Cysteine + [Enzyme]-cysteine <=> [Enzyme]-S-sulfanylcysteine. [Enzyme]-cysteine + L-Cysteine <=> [Enzyme]-S-sulfanylcysteine + L-Alanine (R07460, EC 2.8.1.7). Catalysed by cysteine desulfurase: GACE_1087.
* Mercaptopyruvate <=> L-Cysteine. L-Cysteine + 2-Oxoglutarate <=> Mercaptopyruvate + Glutamate (R00896, EC 2.6.1.1). Catalysed by aspartate aminotransferase: GACE_1453.
* Phosphoenolpyruvate <=> Enolpyruvoyl-2-diphospho-5'-guanosine. Phosphoenolpyruvate + GTP <=> Enolpyruvoyl-2-diphospho-5'-guanosine + Diphosphate (R12646, EC 2.7.7.105). Catalysed by 2-phospho-L-lactate/phosphoenolpyruvate guanylyltransferase: GACE_2043.
* Enolpyruvoyl-2-diphospho-5'-guanosine <=> Dehydro coenzyme F420-0. Enolpyruvoyl-2-diphospho-5'-guanosine + 7,8-Didemethyl-8-hydroxy-5-deazariboflavin <=> GMP + Dehydro coenzyme F420-0 (R12648, EC 2.7.8.28). Catalysed by LPPG:FO 2-phospho-L-lactate transferase: GACE_1169.
* L-Threonine O-3-phosphate <=> D-1-Aminopropan-2-ol O-phosphate. L-Threonine O-3-phosphate <=> D-1-Aminopropan-2-ol O-phosphate + CO2 (R06530, EC 4.1.1.81). Catalysed by threonine-phosphate decarboxylase: GACE_0308.
* D-Glutamate <=> D-Glutamine. D-Glutamine + H2O <=> D-Glutamate + Ammonia (R01579, EC 3.5.1.2). Catalysed by phosphoribosylformylglycinamidine synthase subunit PurQ / glutaminase: GACE_2005.
* 5'-Methylthioadenosine <=> 5'-S-Methyl-5'-thioinosine. 5'-Methylthioadenosine + H2O <=> 5'-S-Methyl-5'-thioinosine + Ammonia (R09660, EC 3.5.4.31). Catalysed by 5-methylthioadenosine/S-adenosylhomocysteine deaminase: GACE_0139.
* L-Phenylalanine <=> 2-Phenylacetamide. L-Phenylalanine + Oxygen <=> 2-Phenylacetamide + CO2 (R00698, EC 1.11.1.21). Catalysed by catalase-peroxidase: GACE_0427.
* 4-Coumaryl alcohol <=> p-Hydroxyphenyl lignin (R04007, EC 1.11.1.21). Catalysed by catalase-peroxidase: GACE_0427.
* Coniferyl alcohol <=> Guaiacyl lignin (R02596, EC 1.11.1.21). Catalysed by catalase-peroxidase: GACE_0427.
* Sinapyl alcohol <=> Syringyl lignin (R03919, EC 1.11.1.21). Catalysed by catalase-peroxidase: GACE_0427.
* Itaconate <=> Itaconyl-CoA. ATP + Itaconate + CoA <=> ADP + Orthophosphate + Itaconyl-CoA (R02404, EC 6.2.1.5). Catalysed by succinyl-CoA synthetase alpha subunit: GACE_2121; succinyl-CoA synthetase beta subunit: GACE_2119.
* 6-Deoxy-5-ketofructose 1-phosphate <=> 2-Amino-3,7-dideoxy-D-threo-hept-6-ulosonic acid. L-Aspartate 4-semialdehyde + 6-Deoxy-5-ketofructose 1-phosphate <=> 2-Amino-3,7-dideoxy-D-threo-hept-6-ulosonic acid + Hydroxypyruvaldehyde phosphate (R08568, EC 2.2.1.10). Catalysed by fructose-bisphosphate aldolase / 2-amino-3,7-dideoxy-D-threo-hept-6-ulosonate synthase: GACE_1261.
* 2-Amino-3,7-dideoxy-D-threo-hept-6-ulosonic acid <=> 3-Dehydroquinate. 2-Amino-3,7-dideoxy-D-threo-hept-6-ulosonic acid + H2O + NAD+ <=> 3-Dehydroquinate + Ammonia + NADH + H+ (R08569, EC 1.4.1.24). Catalysed by 3-dehydroquinate synthase II: GACE_1229.
* GTP <=> 3',5'-Cyclic GMP. GTP <=> 3',5'-Cyclic GMP + Diphosphate (R00434, EC 4.6.1.1). Catalysed by adenylate cyclase, class 2: GACE_1685.
* Xanthosine 5'-phosphate <=> Xanthosine. Xanthosine 5'-phosphate + H2O <=> Xanthosine + Orthophosphate (R02719, EC 3.1.3.5). Catalysed by 5'/3'-nucleotidase: GACE_1552.
* dGTP <=> dGMP. dGTP + H2O <=> dGMP + Diphosphate (R01855, EC 3.6.1.-). Catalysed by XTP/dITP diphosphohydrolase: GACE_1830.
* Deoxyguanosine <=> dGMP. dGMP + H2O <=> Deoxyguanosine + Orthophosphate (R01968, EC 3.1.3.5). Catalysed by 5'/3'-nucleotidase: GACE_1552.
* GTP <=> 7,8-Dihydroneopterin 2',3'-cyclic phosphate. GTP + H2O <=> 7,8-Dihydroneopterin 2',3'-cyclic phosphate + Formate + Diphosphate (R10348, EC 3.5.4.39). Catalysed by GTP cyclohydrolase IV: GACE_2009.
* Adenylyl sulfate <=> P1,P4-Bis(5'-adenosyl)tetraphosphate. Adenylyl sulfate + ATP <=> Sulfate + P1,P4-Bis(5'-adenosyl)tetraphosphate (R01618, EC 2.7.7.53). Catalysed by ATP adenylyltransferase: GACE_1690.
* AMP <=> Adenine. AMP + Diphosphate <=> Adenine + 5-Phospho-alpha-D-ribose 1-diphosphate (R00190, EC 2.4.2.7). Catalysed by adenine phosphoribosyltransferase: GACE_0214.
* P1,P4-Bis(5'-adenosyl)tetraphosphate <=> ADP. ADP + ATP <=> Orthophosphate + P1,P4-Bis(5'-adenosyl)tetraphosphate (R00126, EC 2.7.7.53). Catalysed by ATP adenylyltransferase: GACE_1690.
* ATP <=> 3',5'-Cyclic AMP. ATP <=> 3',5'-Cyclic AMP + Diphosphate (R00089, EC 4.6.1.1). Catalysed by adenylate cyclase, class 2: GACE_1685.
* dADP <=> dAMP. ATP + dAMP <=> ADP + dADP (R01547, EC 2.7.4.3). Catalysed by adenylate kinase: GACE_0404; adenylate kinase: GACE_1673.
* dAMP <=> Deoxyadenosine. dAMP + H2O <=> Deoxyadenosine + Orthophosphate (R02088, EC 3.1.3.5). Catalysed by 5'/3'-nucleotidase: GACE_1552.
* Sulfite <=> Hydrogen sulfide. Sulfite + 3 NADH + 3 H+ <=> Hydrogen sulfide + 3 NAD+ + 3 H2O (R10146). Catalysed by anaerobic sulfite reductase subunit C: GACE_1356.
* Hydrogen sulfide <=> Sulfur. Hydrogen sulfide + NAD+ <=> Sulfur + NADH + H+ (R10419, EC 1.8.1.18). Catalysed by CoA-dependent NAD(P)H sulfur oxidoreductase: GACE_0171, GACE_1887.
* Hydrogen sulfide <=> Sulfur. Hydrogen sulfide + NADP+ <=> Sulfur + NADPH + H+ (R10438, EC 1.8.1.18). Catalysed by CoA-dependent NAD(P)H sulfur oxidoreductase: GACE_0171, GACE_1887.
* Cob(I)yrinate a,c diamide <=> Adenosyl cobyrinate a,c diamide. Cob(I)yrinate a,c diamide + ATP <=> Adenosyl cobyrinate a,c diamide + Triphosphate (R05220, EC 2.5.1.17). Catalysed by cob(I)alamin adenosyltransferase: GACE_2169.
* 1-(5'-Phosphoribosyl)-5-amino-4-imidazolecarboxamide <=> 5-Amino-4-imidazolecarboxyamide. 1-(5'-Phosphoribosyl)-5-amino-4-imidazolecarboxamide + Diphosphate <=> 5-Amino-4-imidazolecarboxyamide + 5-Phospho-alpha-D-ribose 1-diphosphate (R04378, EC 2.4.2.7). Catalysed by adenine phosphoribosyltransferase: GACE_0214.
* 3-Methyl-2-oxobutanoic acid <=> L-Valine. L-Valine + H2O + NAD+ <=> 3-Methyl-2-oxobutanoic acid + Ammonia + NADH + H+ (R01434, EC 1.4.1.9). Catalysed by leucine dehydrogenase: GACE_2156.
* 2-Oxobutanoate <=> Propanoyl-CoA. 2 Oxidized ferredoxin + 2-Oxobutanoate + CoA <=> 2 Reduced ferredoxin + Propanoyl-CoA + CO2 + 2 H+ (R01199, EC 1.2.7.1). Catalysed by pyruvate ferredoxin oxidoreductase alpha subunit: GACE_0696, GACE_1416; pyruvate ferredoxin oxidoreductase beta subunit: GACE_0695, GACE_1417, GACE_2155; pyruvate ferredoxin oxidoreductase delta subunit: GACE_0697, GACE_1415; pyruvate ferredoxin oxidoreductase gamma subunit: GACE_0698, GACE_1414, GACE_2153.
* (S)-3-Methyl-2-oxopentanoic acid <=> L-Isoleucine. L-Isoleucine + NAD+ + H2O <=> (S)-3-Methyl-2-oxopentanoic acid + Ammonia + NADH + H+ (R02196, EC 1.4.1.9). Catalysed by leucine dehydrogenase: GACE_2156.
* (S)-3-Methyl-2-oxopentanoic acid <=> (S)-2-Methylbutanoyl-CoA. (S)-3-Methyl-2-oxopentanoic acid + CoA + 2 Oxidized ferredoxin <=> (S)-2-Methylbutanoyl-CoA + CO2 + 2 Reduced ferredoxin + H+ (R08567, EC 1.2.7.7). Catalysed by 2-oxoisovalerate ferredoxin oxidoreductase alpha subunit: GACE_2154.
* D-Fructose 1-phosphate <=> Glycerone phosphate. D-Fructose 1-phosphate <=> Glycerone phosphate + D-Glyceraldehyde (R02568, EC 4.1.2.13). Catalysed by fructose 1,6-bisphosphate aldolase/phosphatase: GACE_2256; fructose-bisphosphate aldolase, class I: GACE_1230; fructose-bisphosphate aldolase / 2-amino-3,7-dideoxy-D-threo-hept-6-ulosonate synthase: GACE_1261.
* CMP <=> Cytidine. CMP + H2O <=> Cytidine + Orthophosphate (R00511, EC 3.1.3.5). Catalysed by 5'/3'-nucleotidase: GACE_1552.
* CDP <=> CMP. ATP + CMP <=> ADP + CDP (R00512, EC 2.7.4.25). Catalysed by CMP/dCMP kinase: GACE_2246.
* dUDP <=> dUMP. ATP + dUMP <=> ADP + dUDP (R02098, EC 2.7.4.9). Catalysed by dTMP kinase: GACE_1050.
* dUMP <=> dCMP. dCMP + H2O <=> dUMP + Ammonia (R01663, EC 3.5.4.12). Catalysed by dCMP deaminase: GACE_0121.
* L-Lysine <=> (3S)-3,6-Diaminohexanoate (R00461, EC 5.4.3.2). Catalysed by lysine 2,3-aminomutase: GACE_1289.
* L-Serine <=> 5,10-Methylenetetrahydromethanopterin. L-Serine + 5,6,7,8-Tetrahydromethanopterin <=> 5,10-Methylenetetrahydromethanopterin + Glycine + H2O (R09099, EC 2.1.2.1). Catalysed by glycine hydroxymethyltransferase: GACE_1836.
* Hydroxyproline <=> L-1-Pyrroline-3-hydroxy-5-carboxylate. Hydroxyproline + NAD+ <=> L-1-Pyrroline-3-hydroxy-5-carboxylate + NADH + H+ (R03291, EC 1.5.1.2). Catalysed by pyrroline-5-carboxylate reductase: GACE_2191.
* Hydroxyproline <=> L-1-Pyrroline-3-hydroxy-5-carboxylate. Hydroxyproline + NADP+ <=> L-1-Pyrroline-3-hydroxy-5-carboxylate + NADPH + H+ (R03293, EC 1.5.1.2). Catalysed by pyrroline-5-carboxylate reductase: GACE_2191.
* alpha-D-Ribose 1-phosphate <=> D-Ribose 5-phosphate (R01057, EC 5.4.2.2). Catalysed by phosphomannomutase / phosphoglucomutase: GACE_1066.
* UMP <=> Uridine. UMP + H2O <=> Uridine + Orthophosphate (R00963, EC 3.1.3.5). Catalysed by 5'/3'-nucleotidase: GACE_1552.
* UMP <=> Uracil. UMP + Diphosphate <=> Uracil + 5-Phospho-alpha-D-ribose 1-diphosphate (R00966, EC 2.4.2.9). Catalysed by uracil phosphoribosyltransferase: GACE_0286.
* Riboflavin <=> FMN. CTP + Riboflavin <=> CDP + FMN (R08574, EC 2.7.1.161). Catalysed by riboflavin kinase, archaea type: GACE_0050.
* Thiamin diphosphate <=> Thiamin monophosphate. Thiamin diphosphate + H2O <=> Thiamin monophosphate + Orthophosphate (R00615, EC 3.6.1.15). Catalysed by nucleoside-triphosphatase: GACE_1317.
* Thiamin diphosphate <=> Thiamin triphosphate. Thiamin diphosphate + ADP <=> Thiamin triphosphate + AMP (R11319, EC 2.7.4.3). Catalysed by adenylate kinase: GACE_0404.
* Inositol 1-phosphate <=> myo-Inositol. Inositol 1-phosphate + H2O <=> myo-Inositol + Orthophosphate (R01185, EC 3.1.3.25). Catalysed by myo-inositol-1(or 4)-monophosphatase: GACE_1418.
* L-Aspartate 4-semialdehyde <=> L-Homocysteine. Hydrogen sulfide + L-Aspartate 4-semialdehyde + 2 Reduced ferredoxin + 2 H+ <=> L-Homocysteine + H2O + 2 Oxidized ferredoxin (R12505, EC 2.8.1.16). Catalysed by L-aspartate semialdehyde sulfurtransferase: GACE_0621; L-aspartate semialdehyde sulfurtransferase ferredoxin: GACE_0622.
* Adenosyl cobyrinate hexaamide <=> Adenosyl cobinamide. Adenosyl cobyrinate hexaamide + (R)-1-Aminopropan-2-ol <=> Adenosyl cobinamide + H2O (R05226, EC 3.5.1.90). Catalysed by adenosylcobinamide hydrolase: GACE_1857.
* Phenylacetyl-CoA <=> Phenylacetic acid. Phenylacetyl-CoA + H2O <=> Phenylacetic acid + CoA (R09840, EC 3.1.2.-). Catalysed by acyl-CoA thioesterase: GACE_0456.
* 3-Hydroxyanthranilate <=> Cinnavalininate. 2 3-Hydroxyanthranilate + 4 Oxygen <=> Cinnavalininate + 2 Superoxide + 2 Hydrogen peroxide + 2 H+ (R02670, EC 1.11.1.21). Catalysed by catalase-peroxidase: GACE_0427.
* Nicotinate D-ribonucleotide <=> Nicotinate. Nicotinate D-ribonucleotide + Diphosphate + ADP + Orthophosphate <=> Nicotinate + 5-Phospho-alpha-D-ribose 1-diphosphate + ATP + H2O + H+ (R01724, EC 6.3.4.21). Catalysed by nicotinate phosphoribosyltransferase: GACE_0160.
* Nicotinate <=> Nicotinamide. Nicotinamide + H2O <=> Nicotinate + Ammonia (R01268, EC 3.5.1.19). Catalysed by nicotinamidase/pyrazinamidase: GACE_1655.
* Nicotinate D-ribonucleotide <=> Nicotinate D-ribonucleoside. Nicotinate D-ribonucleotide + H2O <=> Nicotinate D-ribonucleoside + Orthophosphate (R03346, EC 3.1.3.5). Catalysed by 5'/3'-nucleotidase: GACE_1552.
* NAD+ <=> NADP+. ATP + NAD+ <=> ADP + NADP+ (R00104, EC 2.7.1.23). Catalysed by NAD+ kinase: GACE_1419.
* NAD+ <=> Nicotinamide. NAD+ + Histone N6-acetyl-L-lysine + H2O <=> Nicotinamide + Histone-L-lysine + O-Acetyl-ADP-ribose + H+ (R10633, EC 2.3.1.286). Catalysed by NAD-dependent protein deacetylase/lipoamidase: GACE_1610, GACE_2039.
* NAD+ <=> Nicotinamide. NAD+ + Protein N6-acetyl-L-lysine + H2O <=> Nicotinamide + Protein lysine + O-Acetyl-ADP-ribose + H+ (R10634, EC 2.3.1.286). Catalysed by NAD-dependent protein deacetylase/lipoamidase: GACE_1610, GACE_2039.
* dCDP <=> dCMP. ATP + dCMP <=> ADP + dCDP (R01665, EC 2.7.4.25). Catalysed by CMP/dCMP kinase: GACE_2246.
* 4-Methyl-2-oxopentanoate <=> L-Leucine. L-Leucine + H2O + NAD+ <=> 4-Methyl-2-oxopentanoate + Ammonia + NADH + H+ (R01088, EC 1.4.1.9). Catalysed by leucine dehydrogenase: GACE_2156.
* 4-Methyl-2-oxopentanoate <=> 3-Methylbutanoyl-CoA. 4-Methyl-2-oxopentanoate + CoA + 2 Oxidized ferredoxin <=> 3-Methylbutanoyl-CoA + CO2 + 2 Reduced ferredoxin + H+ (R08566, EC 1.2.7.7). Catalysed by 2-oxoisovalerate ferredoxin oxidoreductase alpha subunit: GACE_2154.
* L-Alanine <=> Pyruvate. L-Alanine + NAD+ + H2O <=> Pyruvate + Ammonia + NADH + H+ (R00396, EC 1.4.1.1). Catalysed by alanine dehydrogenase: GACE_1488.
* Formylmethanofuran <=> Formate. Formylmethanofuran + H2O <=> Formate + Methanofuran (R08060, EC 1.2.7.12). Catalysed by formylmethanofuran dehydrogenase subunit A: GACE_0464; formylmethanofuran dehydrogenase subunit B: GACE_0361, GACE_0465; formylmethanofuran dehydrogenase subunit C: GACE_0463; formylmethanofuran dehydrogenase subunit D: GACE_0360, GACE_0466; 4Fe-4S ferredoxin: GACE_0528, GACE_1882; 4Fe-4S ferredoxin: GACE_0362.
* Formate <=> CO2. Formate + NAD+ <=> H+ + CO2 + NADH (R00519, EC 1.17.1.9). Catalysed by formate dehydrogenase subunit gamma: GACE_1724.
* Links Coenzyme M + 5-Methyl-H4SPT and 2-(Methylthio)ethanesulfonate + Tetrahydrosarcinapterin. 5-Methyl-H4SPT + Coenzyme M + 2 Sodium cation(side 1) <=> Tetrahydrosarcinapterin + 2-(Methylthio)ethanesulfonate + 2 Sodium cation(side 2) (R12291, EC 7.2.1.4). Catalysed by tetrahydromethanopterin S-methyltransferase subunit H: GACE_1353.
* Indole <=> L-Tryptophan. L-Serine + Indole <=> L-Tryptophan + H2O (R00674, EC 4.2.1.20). Catalysed by tryptophan synthase alpha chain: GACE_0547; tryptophan synthase beta chain: GACE_0548; tryptophan synthase beta chain: GACE_1367.
* Thymidine <=> dTMP. dTMP + H2O <=> Thymidine + Orthophosphate (R01569, EC 3.1.3.5). Catalysed by 5'/3'-nucleotidase: GACE_1552.
* Biotin <=> Biotinyl-5'-AMP. ATP + Biotin <=> Diphosphate + Biotinyl-5'-AMP (R01074, EC 6.3.4.15). Catalysed by BirA family transcriptional regulator, biotin operon repressor / biotin---[acetyl-CoA-carboxylase] ligase: GACE_1812.
* Biotinyl-5'-AMP <=> Holo-[carboxylase]. Biotinyl-5'-AMP + Apo-[carboxylase] <=> AMP + Holo-[carboxylase] (R05145, EC 6.3.4.15). Catalysed by BirA family transcriptional regulator, biotin operon repressor / biotin---[acetyl-CoA-carboxylase] ligase: GACE_1812.
* S-Adenosyl-L-homocysteine <=> S-Inosyl-L-homocysteine. S-Adenosyl-L-homocysteine + H2O <=> S-Inosyl-L-homocysteine + Ammonia (R00193, EC 3.5.4.28). Catalysed by 5-methylthioadenosine/S-adenosylhomocysteine deaminase: GACE_0139.
* Sphinganine 1-phosphate <=> Ethanolamine phosphate. Sphinganine 1-phosphate <=> Ethanolamine phosphate + Hexadecanal (R02464, EC 4.1.2.27). Catalysed by sphinganine-1-phosphate aldolase: GACE_2180.
* Reduced FMN <=> Prenylated FMNH2. Dimethylallyl phosphate + Reduced FMN <=> Prenylated FMNH2 + Orthophosphate (R11225, EC 2.5.1.129). Catalysed by flavin prenyltransferase: GACE_1062.
* 5,6,7,8-Tetrahydromethanopterin + Formaldehyde <=> 5,10-Methylenetetrahydromethanopterin. 5,6,7,8-Tetrahydromethanopterin + Formaldehyde <=> 5,10-Methylenetetrahydromethanopterin + H2O (R08058, EC 4.2.1.147). Catalysed by bifunctional enzyme Fae/Hps: GACE_2158.
* Methylamine <=> N-Methyl-L-glutamate. Methylamine + L-Glutamate <=> Ammonia + N-Methyl-L-glutamate (R01586, EC 2.1.1.21). Catalysed by methylamine---glutamate N-methyltransferase subunit A: GACE_0274; methylamine---glutamate N-methyltransferase subunit B: GACE_0275; methylamine---glutamate N-methyltransferase subunit C: GACE_0276.
* Molybdoenzyme molybdenum cofactor <=> Guanylyl molybdenum cofactor. Molybdoenzyme molybdenum cofactor + GTP <=> Guanylyl molybdenum cofactor + Diphosphate (R11581, EC 2.7.7.77). Catalysed by molybdenum cofactor guanylyltransferase: GACE_1677.
* Propanoate <=> Propanoyl-CoA. ATP + Propanoate + CoA <=> ADP + Orthophosphate + Propanoyl-CoA (R00920, EC 6.2.1.13). Catalysed by acetate---CoA ligase (ADP-forming) subunit alpha: GACE_0768; acetate---CoA ligase (ADP-forming) subunit beta: GACE_0769; acetate---CoA ligase (ADP-forming): GACE_0133.
* Propanoate <=> Propanoyl-CoA. ATP + Propanoate + CoA <=> AMP + Diphosphate + Propanoyl-CoA (R00925, EC 6.2.1.1). Catalysed by acetyl-CoA synthetase: GACE_0921, GACE_1990.
* myo-Inositol 4-phosphate <=> myo-Inositol. myo-Inositol 4-phosphate + H2O <=> myo-Inositol + Orthophosphate (R01186, EC 3.1.3.25). Catalysed by myo-inositol-1(or 4)-monophosphatase: GACE_1418.
* 1D-myo-Inositol 3-phosphate <=> CDP-1L-myo-inositol. CTP + 1D-myo-Inositol 3-phosphate <=> Diphosphate + CDP-1L-myo-inositol (R09669, EC 2.7.7.74). Catalysed by 1L-myo-inositol 1-phosphate cytidylyltransferase / CDP-L-myo-inositol myo-inositolphosphotransferase: GACE_2065.
* CDP-1L-myo-inositol <=> Bis(1L-myo-inositol)-3,1'-phosphate 1-phosphate. CDP-1L-myo-inositol + 1D-myo-Inositol 3-phosphate <=> CMP + Bis(1L-myo-inositol)-3,1'-phosphate 1-phosphate (R09670, EC 2.7.8.34). Catalysed by 1L-myo-inositol 1-phosphate cytidylyltransferase / CDP-L-myo-inositol myo-inositolphosphotransferase: GACE_2065.
* 1,2-Diacyl-sn-glycerol <=> 3-D-Glucosyl-1,2-diacylglycerol. UDP-glucose + 1,2-Diacyl-sn-glycerol <=> UDP + 3-D-Glucosyl-1,2-diacylglycerol (R02689, EC 2.4.1.336). Catalysed by 1,2-diacylglycerol 3-beta-glucosyltransferase: GACE_1218.
* D-Glucose 6-phosphate <=> D-Fructose 6-phosphate (R00771, EC 5.3.1.9). Catalysed by glucose-6-phosphate isomerase, archaeal: GACE_0363.
* D-Glucose 6-phosphate <=> 1D-myo-Inositol 3-phosphate (R07324, EC 5.5.1.4). Catalysed by myo-inositol-1-phosphate synthase: GACE_1179.
* Tetrathionate <=> Thiosulfate. Tetrathionate + 2 e- <=> 2 Thiosulfate (R10150). Catalysed by tetrathionate reductase subunit B: GACE_1343.
* L-Fuculose 1-phosphate <=> Glycerone phosphate. L-Fuculose 1-phosphate <=> Glycerone phosphate + (S)-Lactaldehyde (R02262, EC 4.1.2.17). Catalysed by L-fuculose-phosphate aldolase: GACE_1049.
* L-Asparagine <=> L-Aspartate. ATP + L-Aspartate + L-Glutamine + H2O <=> AMP + Diphosphate + L-Asparagine + L-Glutamate (R00578, EC 6.3.5.4). Catalysed by asparagine synthase (glutamine-hydrolysing): GACE_0753.
* ITP <=> IDP. ITP + H2O <=> IDP + Orthophosphate (R00719, EC 3.6.1.73). Catalysed by inosine/xanthosine triphosphatase: GACE_0732.
* ITP <=> IMP. ITP + H2O <=> IMP + Diphosphate (R00720, EC 3.6.1.66). Catalysed by XTP/dITP diphosphohydrolase: GACE_1830.
* ITP <=> IDP. ATP + IDP <=> ADP + ITP (R00722, EC 2.7.4.6). Catalysed by nucleoside-diphosphate kinase: GACE_1328.
* Cob(I)alamin <=> Cobamide coenzyme. ATP + Cob(I)alamin <=> Triphosphate + Cobamide coenzyme (R01492, EC 2.5.1.17). Catalysed by cob(I)alamin adenosyltransferase: GACE_2169.
* Deoxycytidine <=> dCMP. dCMP + H2O <=> Deoxycytidine + Orthophosphate (R01664, EC 3.1.3.5). Catalysed by 5'/3'-nucleotidase: GACE_1552.
* (R)-S-Lactoylglutathione <=> (R)-Lactate. (R)-S-Lactoylglutathione + H2O <=> Glutathione + (R)-Lactate (R01736, EC 3.1.2.6). Catalysed by hydroxyacylglutathione hydrolase: GACE_0351, GACE_1621, GACE_1962.
* Nicotinamide-beta-riboside <=> Nicotinamide D-ribonucleotide. Nicotinamide D-ribonucleotide + H2O <=> Nicotinamide-beta-riboside + Orthophosphate (R02323, EC 3.1.3.5). Catalysed by 5'/3'-nucleotidase: GACE_1552.
* Nicotinamide D-ribonucleotide <=> NAD+. ATP + Nicotinamide D-ribonucleotide <=> Diphosphate + NAD+ (R00137, EC 2.7.7.1). Catalysed by nicotinamide-nucleotide adenylyltransferase: GACE_1585.
* Deoxyuridine <=> dUMP. dUMP + H2O <=> Deoxyuridine + Orthophosphate (R02102, EC 3.1.3.5). Catalysed by 5'/3'-nucleotidase: GACE_1552.
* beta-D-Fructose 6-phosphate <=> alpha-D-Glucose 6-phosphate. alpha-D-Glucose 6-phosphate <=> beta-D-Fructose 6-phosphate (R02740, EC 5.3.1.9). Catalysed by glucose-6-phosphate isomerase, archaeal: GACE_0363.
* XTP <=> Xanthosine 5'-phosphate. XTP + H2O <=> Xanthosine 5'-phosphate + Diphosphate (R02720, EC 3.6.1.66). Catalysed by XTP/dITP diphosphohydrolase: GACE_1830.
* Vinylacetyl-CoA <=> Crotonoyl-CoA (R03031, EC 5.3.3.3). Catalysed by 4-hydroxybutyryl-CoA dehydratase / vinylacetyl-CoA-Delta-isomerase: GACE_0594, GACE_1499.
* 3'-AMP <=> Adenosine. 3'-AMP + H2O <=> Adenosine + Orthophosphate (R01562, EC 3.1.3.6). Catalysed by 5'/3'-nucleotidase: GACE_1552.
* 3'-UMP <=> Uridine. 3'-UMP + H2O <=> Uridine + Orthophosphate (R01877, EC 3.1.3.6). Catalysed by 5'/3'-nucleotidase: GACE_1552.
* Carbamate <=> Carbamoyl phosphate. ATP + Carbamate <=> ADP + Carbamoyl phosphate (R01395, EC 6.3.5.5). Catalysed by carbamoyl-phosphate synthase large subunit: GACE_0556; carbamoyl-phosphate synthase small subunit: GACE_0557.
* Glutaminyl-tRNA <=> L-Glutamyl-tRNA(Gln). Glutaminyl-tRNA + L-Glutamate + Orthophosphate + ADP <=> L-Glutamyl-tRNA(Gln) + L-Glutamine + ATP + H2O (R03905, EC 6.3.5.7). Catalysed by aspartyl-tRNA(Asn)/glutamyl-tRNA(Gln) amidotransferase subunit A: GACE_0148; aspartyl-tRNA(Asn)/glutamyl-tRNA(Gln) amidotransferase subunit B: GACE_0281; aspartyl-tRNA(Asn)/glutamyl-tRNA(Gln) amidotransferase subunit C: GACE_0147; glutamyl-tRNA(Gln) amidotransferase subunit E: GACE_1262; glutamyl-tRNA(Gln) amidotransferase subunit D: GACE_0117.
* 3'-CMP <=> Cytidine. 3'-CMP + H2O <=> Cytidine + Orthophosphate (R02370, EC 3.1.3.6). Catalysed by 5'/3'-nucleotidase: GACE_1552.
* 2-Hydroxyglutarate <=> 2-Hydroxyglutaryl-CoA. Acetyl-CoA + 2-Hydroxyglutarate <=> Acetate + 2-Hydroxyglutaryl-CoA (R04000, EC 2.8.3.12). Catalysed by glutaconate CoA-transferase, subunit A: GACE_1312; glutaconate CoA-transferase, subunit B: GACE_1311.
* Selenohomocysteine <=> L-Selenomethionine. Selenohomocysteine + 5-Methyltetrahydropteroyltri-L-glutamate <=> L-Selenomethionine + Tetrahydropteroyltri-L-glutamate (R09365, EC 2.1.1.14). Catalysed by 5-methyltetrahydropteroyltriglutamate--homocysteine methyltransferase: GACE_1033.
* L-Selenomethionine <=> Selenomethionyl-tRNA(Met). ATP + L-Selenomethionine + tRNA(Met) <=> AMP + Diphosphate + Selenomethionyl-tRNA(Met) (R04773, EC 6.1.1.10). Catalysed by methionyl-tRNA synthetase: GACE_1550.
* Guanosine 3'-phosphate <=> Guanosine. Guanosine 3'-phosphate + H2O <=> Guanosine + Orthophosphate (R02148, EC 3.1.3.6). Catalysed by 5'/3'-nucleotidase: GACE_1552.
* Cobalt-precorrin 3 <=> Cobalt-precorrin 4. Cobalt-precorrin 3 + S-Adenosyl-L-methionine <=> Cobalt-precorrin 4 + S-Adenosyl-L-homocysteine (R05809, EC 2.1.1.131). Catalysed by precorrin-3B C17-methyltransferase / cobalt-factor III methyltransferase: GACE_1792.
* (S)-2-Aminobutanoate <=> 2-Oxobutanoate. (S)-2-Aminobutanoate + 2-Oxoglutarate <=> 2-Oxobutanoate + L-Glutamate (R10991, EC 2.6.1.42). Catalysed by branched-chain amino acid aminotransferase: GACE_1900.

Other genes on the map:
* GACE_1737: V-type ATP synthase subunit G [K02107]
* GACE_1731: V-type ATP synthase subunit A [K02117; EC 7.1.2.2, 7.2.2.1]
* GACE_1730: V-type ATP synthase subunit B [K02118]
* GACE_1733: V-type ATP synthase subunit C [K02119]
* GACE_1729: V-type ATP synthase subunit D [K02120]
* GACE_1734: V-type ATP synthase subunit E [K02121]
* GACE_1732: V-type ATP synthase subunit F [K02122]
* GACE_1736: V-type ATP synthase subunit I [K02123]
* GACE_1735: V-type ATP synthase subunit K [K02124]
* GACE_2073: cytochrome C oxidase [K02275; EC 7.1.1.9]
* GACE_1202: Zn-dependent hydrolases including glyoxylases-like protein [K20257; EC 3.1.2.32]
* GACE_1056: ornithine cyclodeaminase [K28013; EC 4.3.1.12]

Modules complete in this genome:
* Lysine biosynthesis, DAP aminotransferase pathway, aspartate => lysine (M00527)
* Valine/isoleucine biosynthesis, pyruvate => valine / 2-oxobutanoate => isoleucine (M00019)
* Tryptophan biosynthesis, chorismate => tryptophan (M00023)
* C10-C20 isoprenoid biosynthesis, bacteria (M00364)
* C10-C20 isoprenoid biosynthesis, archaea (M00365)
* Ornithine biosynthesis, glutamate => ornithine (M00028)
* Adenine ribonucleotide biosynthesis, IMP => ADP,ATP (M00049)
* De novo pyrimidine biosynthesis, glutamine (+ PRPP) => UMP (M00051)
* Pyrimidine ribonucleotide biosynthesis, UMP => UDP/UTP,CDP/CTP (M00052)
* beta-Oxidation, acyl-CoA synthesis (M00086)
* Polyamine biosynthesis, arginine => agmatine => putrescine => spermidine (M00133)
* Succinate dehydrogenase, prokaryotes (M00149)
* Citrate cycle, second carbon oxidation, 2-oxoglutarate => oxaloacetate (M00011)
* PRPP biosynthesis, ribose-5P => PRPP (M00005)
* F420 biosynthesis, archaea (M00378)
* Isoleucine biosynthesis, pyruvate => 2-oxobutanoate (M00535)
* Acetyl-CoA pathway, CO2 => acetyl-CoA (M00422)
* Isoleucine biosynthesis, threonine => 2-oxobutanoate => isoleucine (M00570)
* V/A-type ATPase, prokaryotes (M00159)
* Pentose phosphate pathway, archaea, fructose-6P => ribose-5P (M00580)
* Leucine biosynthesis, 2-oxoisovalerate => 2-oxoisocaproate (M00432)
* CAM (Crassulacean acid metabolism), dark (M00168)
* Pyruvate oxidation, pyruvate => acetyl-CoA (M00307)
* C5 isoprenoid biosynthesis, mevalonate pathway, archaea (M00849)
* Arginine biosynthesis, ornithine => arginine (M00844)
* dTDP-L-Rha biosynthesis, Glc-1P => dTDP-L-Rha (M00793)
* Molybdenum cofactor biosynthesis, GTP => molybdenum cofactor (M00880)
* Pentose bisphosphate pathway (nucleoside degradation), archaea, nucleoside/NMP => 3-PGA/glycerone phosphate (M00968)
* Pyridoxal phosphate biosynthesis, R5P + glyceraldehyde-3P + glutamine => pyridoxal-P (M00916)
* Thiamine biosynthesis, archaea, AIR (+ NAD+) => TMP/TPP (M00896)
* GDP-Man biosynthesis, Fru-6P => GDP-Man (M01000)
* Sulfur reduction, sulfur => sulfide (M00986)
